One subsystem of Faecalibacterium_0 (cgj-tang/MAMBO_MCMC_run), a genome-scale metabolic model of an organism or community that the file does not name: 9 reactions and 6 genes.
The model file names no subsystems; reactions are grouped by the subsystem or pathway that their identifiers have in BiGG, VMH, KEGG or MetaCyc, so a group may be only a fragment of its pathway.

reaction | equation | compartment | EC | gene rule | PMID
3-Carboxy-3-hydroxy-4-methylpentanoate 3-methyl-2-oxobutanoate-lyase | H2O + Acetyl-CoA + 3-Methyl-2-oxobutanoate -> CoA + H+ + 2-Isopropylmalate | cytosol_0 | 2.3.3.13, 4.1.3.12 | kb|g.1372.peg.2616 | -
2-Isopropylmalate hydro-lyase | 2-Isopropylmalate <-> H2O + 2-Isopropylmaleate | cytosol_0 | 4.2.1.33 | (kb|g.1372.peg.2572) or (kb|g.1372.peg.2436) | -
3-Isopropylmalate hydro-lyase | 3-Isopropylmalate <-> H2O + 2-Isopropylmaleate | cytosol_0 | 4.2.1.33 | (kb|g.1372.peg.2436) and (kb|g.1372.peg.2572) | -
2 3 Dihydroxy 3 methylpentanoate hydro lyase | 2,3-Dihydroxy-3-methylvalerate -> H2O + 3MOP | cytosol_0 | 4.2.1.9 | kb|g.1372.peg.2136 | -
3-Isopropylmalate:NAD+ oxidoreductase | NAD + 3-Isopropylmalate <-> NADH + H+ + 2-isopropyl-3-oxosuccinate | cytosol_0 | 1.1.1.85 | kb|g.1372.peg.2460 | -
2-Oxo-4-methyl-3-carboxypentanoate decarboxylation | H+ + 2-isopropyl-3-oxosuccinate -> CO2 + 4MOP | cytosol_0 | - | unknown gene | -
2 3 Dihydroxy 3 methylpentanoate NADP oxidoreductase | NADP + 2,3-Dihydroxy-3-methylvalerate <-> NADPH + H+ + (R)-3-Hydroxy-3-methyl-2-oxopentanoate | cytosol_0 | 1.1.1.86 | kb|g.1372.peg.2451 | -
(S)-2-Aceto-2-hydroxybutanoate:NADP+ oxidoreductase (isomerizing) | 2-Aceto-2-hydroxybutanoate <-> (R)-3-Hydroxy-3-methyl-2-oxopentanoate | cytosol_0 | 1.1.1.86, 5.4.99.3 | kb|g.1372.peg.2451 | -
2 3 Dihydroxy 3 methylbutanoate NADP oxidoreductase | NADP + 2,3-Dihydroxy-isovalerate <-> NADPH + H+ + 2-Oxo-3-hydroxyisovalerate | cytosol_0 | 1.1.1.86 | kb|g.1372.peg.2451 | -

Subsystem: Valine, leucine and isoleucine biosynthesis